A KEGG organism pathway
Organism: Sedimentibacter sp. zth1 (Prokaryotes > Bacteria > other Bacillota > Sedimentibacter)
Derived from the reference map by orthology, which does not show that the pathway is active here.

Reactions:
Hydrogen sulfide => L-Cysteine. O-Acetyl-L-serine + Hydrogen sulfide <=> L-Cysteine + Acetate (R00897, EC 2.5.1.47). Catalysed by cysteine synthase: cysK (JYG23_02625).

The pathway described above: Sulfur cycle - Sedimentibacter sp. zth1
KEGG pathway sedz01320
Class: Pathway map
